Biosynthesis of cofactors - Pseudomonas berkeleyensis MSPm1
KEGG pathway pber01240
Organism: Pseudomonas berkeleyensis MSPm1
Derived from the reference map by orthology, which does not show that the pathway is active here.
Only part of this genome's gene assignments is listed here.
Class: Pathway map

[Reactions]
- Cobalt-sirohydrochlorin => Cobalt-factor III. Cobalt-sirohydrochlorin + S-Adenosyl-L-methionine <=> Cobalt-factor III + S-Adenosyl-L-homocysteine (R05808, EC 2.1.1.151). Catalysed by precorrin-2/cobalt-factor-2 C20-methyltransferase: HS968_25875.
- Cobalt-factor III => Cobalt-precorrin 4. S-Adenosyl-L-methionine + Cobalt-factor III + Reduced acceptor <=> S-Adenosyl-L-homocysteine + Cobalt-precorrin 4 + Acceptor (R11580, EC 2.1.1.272). Catalysed by cobalt-precorrin 5A hydrolase / cobalt-factor III methyltransferase / precorrin-3B C17-methyltransferase: cobJ (HS968_25880).
- Cobalt-precorrin 5A => Cobalt-precorrin 5B. Cobalt-precorrin 5A + H2O <=> Cobalt-precorrin 5B + Acetaldehyde (R07772, EC 3.7.1.12). Catalysed by cobalt-precorrin 5A hydrolase / cobalt-factor III methyltransferase / precorrin-3B C17-methyltransferase: cobJ.
- Precorrin 2 => Precorrin 3A. S-Adenosyl-L-methionine + Precorrin 2 <=> S-Adenosyl-L-homocysteine + Precorrin 3A + H+ (R03948, EC 2.1.1.130). Catalysed by precorrin-2/cobalt-factor-2 C20-methyltransferase: HS968_25875.
- Precorrin 3B => Precorrin 4. S-Adenosyl-L-methionine + Precorrin 3B <=> S-Adenosyl-L-homocysteine + Precorrin 4 (R05180, EC 2.1.1.131). Catalysed by cobalt-precorrin 5A hydrolase / cobalt-factor III methyltransferase / precorrin-3B C17-methyltransferase: cobJ.
- Uroporphyrinogen III => Coproporphyrinogen III. Uroporphyrinogen III <=> Coproporphyrinogen III + 4 CO2 (R03197, EC 4.1.1.37). Catalysed by uroporphyrinogen decarboxylase: hemE (HS968_02980).
- Malonyl-[acp] methyl ester => 3-Ketoglutaryl-[acp] methyl ester. Malonyl-[acp] methyl ester + Malonyl-[acyl-carrier protein] <=> 3-Ketoglutaryl-[acp] methyl ester + CO2 + Acyl-carrier protein (R10115, EC 2.3.1.41). Catalysed by 3-oxoacyl-[acyl-carrier-protein] synthase I: fabB (HS968_13990).
- Glutaryl-[acp] methyl ester => 3-Ketopimeloyl-[acp] methyl ester. Glutaryl-[acp] methyl ester + Malonyl-[acyl-carrier protein] <=> 3-Ketopimeloyl-[acp] methyl ester + CO2 + Acyl-carrier protein (R10119, EC 2.3.1.41). Catalysed by 3-oxoacyl-[acyl-carrier-protein] synthase I: fabB.
- Thiamin monophosphate => Thiamin diphosphate. ATP + Thiamin monophosphate <=> ADP + Thiamin diphosphate (R00617, EC 2.7.4.16). Catalysed by thiamine-monophosphate kinase: thiL (HS968_21880).
- 7,8-Dihydroneopterin => 6-(Hydroxymethyl)-7,8-dihydropterin. 7,8-Dihydroneopterin <=> Glycolaldehyde + 6-(Hydroxymethyl)-7,8-dihydropterin (R03504, EC 4.1.2.25). Catalysed by 7,8-dihydroneopterin aldolase/epimerase/oxygenase: folB (HS968_22540).
- 6-(Hydroxymethyl)-7,8-dihydropterin => Dihydropteroate. 6-(Hydroxymethyl)-7,8-dihydropterin + 4-Aminobenzoate <=> Dihydropteroate + H2O (R03066, EC 2.5.1.15). Catalysed by dihydropteroate synthase: folP (HS968_05560).
- 6-Hydroxymethyl-7,8-dihydropterin diphosphate => Dihydropteroate. 6-Hydroxymethyl-7,8-dihydropterin diphosphate + 4-Aminobenzoate <=> Diphosphate + Dihydropteroate (R03067, EC 2.5.1.15). Catalysed by dihydropteroate synthase: folP.
- O-Phospho-4-hydroxy-L-threonine => 2-Amino-3-oxo-4-phosphonooxybutyrate. O-Phospho-4-hydroxy-L-threonine + NAD+ <=> 2-Amino-3-oxo-4-phosphonooxybutyrate + NADH + H+ (R05681, EC 1.1.1.262). Catalysed by 4-hydroxythreonine-4-phosphate dehydrogenase: pdxA (HS968_22485).
- 2-Amino-3-oxo-4-phosphonooxybutyrate => 3-Amino-2-oxopropyl phosphate. 2-Amino-3-oxo-4-phosphonooxybutyrate <=> 3-Amino-2-oxopropyl phosphate + CO2 (R07406, EC 1.1.1.262). Catalysed by 4-hydroxythreonine-4-phosphate dehydrogenase: pdxA.
- Orotate + 5-Phospho-alpha-D-ribose 1-diphosphate => Orotidine 5'-phosphate. Orotidine 5'-phosphate + Diphosphate <=> Orotate + 5-Phospho-alpha-D-ribose 1-diphosphate (R01870, EC 2.4.2.10). Catalysed by orotate phosphoribosyltransferase: pyrE (HS968_24720).
- Precursor Z => Molybdopterin. Precursor Z + 2 Thiocarboxy-[sulfur-carrier protein] <=> Molybdopterin + 2 Sulfur-carrier protein (R09395, EC 2.8.1.12). Catalysed by molybdopterin synthase catalytic subunit: moaE (HS968_06025).
- Chorismate => 4-Amino-4-deoxychorismate. Chorismate + L-Glutamine <=> 4-Amino-4-deoxychorismate + L-Glutamate (R01716, EC 2.6.1.85). Catalysed by para-aminobenzoate synthetase component I: pabB (HS968_14525).
- Phylloquinone => Phylloquinol. Phylloquinone + NADH + H+ <=> Phylloquinol + NAD+ (R03816, EC 1.6.5.2). Catalysed by NAD(P)H dehydrogenase (quinone): wrbA (HS968_16665).
- Menaquinone => Menaquinol. Menaquinone + H+ + NADH <=> Menaquinol + NAD+ (R02964, EC 1.6.5.2). Catalysed by NAD(P)H dehydrogenase (quinone): wrbA.
- Enzyme N6-(dihydrolipoyl)lysine <=> Enzyme N6-(lipoyl)lysine. Enzyme N6-(dihydrolipoyl)lysine + NAD+ <=> Enzyme N6-(lipoyl)lysine + NADH + H+ (R07618, EC 1.8.1.4). Catalysed by dihydrolipoyl dehydrogenase: lpdA (HS968_06460), lpdA (HS968_12735).

[Other genes on the map]
- folK (HS968_22535): 2-amino-4-hydroxy-6-hydroxymethyldihydropteridine diphosphokinase [K00950; EC 2.7.6.3]

[Modules complete in this genome]
- Pimeloyl-ACP biosynthesis, BioC-BioH pathway, malonyl-ACP => pimeloyl-ACP (M00572)
